160.25 (emmamglass/PATHGENN): Pyruvate metabolism
Organism: Treponema pallidum
4 reactions and 5 genes.
The model file names no subsystems; reactions are grouped by the subsystem or pathway that their identifiers have in BiGG, VMH, KEGG or MetaCyc, so a group may be only a fragment of its pathway.
The model names genes by KEGG entries, such as tpa:TP_0055. These are probably homologs, not this organism's own genes.

1. Oxaloacetate Carboxy-Lyase (Pyruvate-Forming), EC 1.1.1.38, 1.1.1.40, 4.1.1.112
   Oxaloacetate + H+ -> CO2 + Pyruvate  (cytosol)
   Genes: tpa:TP_0055 or tpa:TP_0056

2. Ppdk, EC 2.7.9.1
   ATP + Phosphate + Pyruvate -> PPi + AMP + Phosphoenolpyruvate + 2 H+  (cytosol)
   Genes: tpp:TPASS_0746

3. D-Lactate Dehydrogenase, EC 1.1.1.28
   NAD + D-Lactate <-> NADH + Pyruvate + H+  (cytosol)
   Genes: tpa:TP_0037

4. Glyoxalase Ii, EC 3.1.2.6
   (R)-S-Lactoylglutathione + H2O <-> GSH + D-Lactate + H+  (cytosol)
   Genes: tphg:FUT81_05590

Genes: tpa:TP_0055, tpa:TP_0056, tpp:TPASS_0746, tphg:FUT81_05590, tpa:TP_0037